Pathway: Biosynthesis of secondary metabolites - Ruegeria sp. THAF33 (part 1 of 3)
KEGG pathway rut01110
Organism: Ruegeria sp. THAF33 (Prokaryotes > Bacteria > Alphaproteobacteria > Ruegeria)
Derived from the reference map by orthology, which does not show that the pathway is active here.
Class: Pathway map

Valine/isoleucine biosynthesis, pyruvate => valine / 2-oxobutanoate => isoleucine (module M00019, complete in this genome)
Step 1: Pyruvate <=> (S)-2-Acetolactate. (S)-2-Acetolactate + CO2 <=> 2 Pyruvate (R00226, EC 2.2.1.6). Catalysed by acetolactate synthase I/II/III large subunit: alsS (FIU92_04720), ilvB1 (FIU92_09240), aruI (FIU92_13430), ilvB2 (FIU92_19980); acetolactate synthase I/III small subunit: ilvH (FIU92_09245).
Step 2: (S)-2-Acetolactate <=> 3-Hydroxy-3-methyl-2-oxobutanoic acid (R05071, EC 1.1.1.86). Catalysed by ketol-acid reductoisomerase: ilvC (FIU92_05660).
Step 3: 3-Hydroxy-3-methyl-2-oxobutanoic acid <=> (R)-2,3-Dihydroxy-3-methylbutanoate. (R)-2,3-Dihydroxy-3-methylbutanoate + NADP+ <=> 3-Hydroxy-3-methyl-2-oxobutanoic acid + NADPH + H+ (R04440, EC 1.1.1.86). Catalysed by ketol-acid reductoisomerase: ilvC.
* Alternative to steps 2-3: (S)-2-Acetolactate => (R)-2,3-Dihydroxy-3-methylbutanoate. (R)-2,3-Dihydroxy-3-methylbutanoate + NADP+ <=> (S)-2-Acetolactate + NADPH + H+ (R04439, EC 1.1.1.86). Catalysed by ketol-acid reductoisomerase: ilvC.
Step 4: (R)-2,3-Dihydroxy-3-methylbutanoate <=> 3-Methyl-2-oxobutanoic acid. (R)-2,3-Dihydroxy-3-methylbutanoate <=> 3-Methyl-2-oxobutanoic acid + H2O (R04441, EC 4.2.1.9). Catalysed by dihydroxy-acid dehydratase: ilvD (FIU92_16995).
Step 5: 3-Methyl-2-oxobutanoic acid <=> L-Valine. L-Valine + 2-Oxoglutarate <=> 3-Methyl-2-oxobutanoic acid + L-Glutamate (R01214, EC 2.6.1.42). Catalysed by branched-chain amino acid aminotransferase: ilvE1 (FIU92_01495), ilvE3 (FIU92_16900).
Step 6: New starting compound: 2-Oxobutanoate <=> (S)-2-Aceto-2-hydroxybutanoate. Pyruvate + 2-Oxobutanoate <=> (S)-2-Aceto-2-hydroxybutanoate + CO2 (R08648, EC 2.2.1.6). Catalysed by acetolactate synthase I/II/III large subunit: alsS, ilvB1, aruI, ilvB2; acetolactate synthase I/III small subunit: ilvH.
Step 7: (S)-2-Aceto-2-hydroxybutanoate <=> (R)-3-Hydroxy-3-methyl-2-oxopentanoate (R05069, EC 1.1.1.86). Catalysed by ketol-acid reductoisomerase: ilvC.
Step 8: (R)-3-Hydroxy-3-methyl-2-oxopentanoate <=> (R)-2,3-Dihydroxy-3-methylpentanoate. (R)-2,3-Dihydroxy-3-methylpentanoate + NADP+ <=> (R)-3-Hydroxy-3-methyl-2-oxopentanoate + NADPH + H+ (R05068, EC 1.1.1.86). Catalysed by ketol-acid reductoisomerase: ilvC.
Step 9: (R)-2,3-Dihydroxy-3-methylpentanoate <=> (S)-3-Methyl-2-oxopentanoic acid. (R)-2,3-Dihydroxy-3-methylpentanoate <=> (S)-3-Methyl-2-oxopentanoic acid + H2O (R05070, EC 4.2.1.9). Catalysed by dihydroxy-acid dehydratase: ilvD.
Step 10: (S)-3-Methyl-2-oxopentanoic acid <=> L-Isoleucine. L-Isoleucine + 2-Oxoglutarate <=> (S)-3-Methyl-2-oxopentanoic acid + L-Glutamate (R02199, EC 2.6.1.42). Catalysed by branched-chain amino acid aminotransferase: ilvE1, ilvE3.

C5 isoprenoid biosynthesis, non-mevalonate pathway (module M00096, complete in this genome)
Step 1: D-Glyceraldehyde 3-phosphate + Pyruvate <=> 1-Deoxy-D-xylulose 5-phosphate. Pyruvate + D-Glyceraldehyde 3-phosphate <=> 1-Deoxy-D-xylulose 5-phosphate + CO2 (R05636, EC 2.2.1.7). Catalysed by 1-deoxy-D-xylulose-5-phosphate synthase: dxs1 (FIU92_10110), dxs2 (FIU92_16930).
Step 2: 1-Deoxy-D-xylulose 5-phosphate <=> 2-C-Methyl-D-erythritol 4-phosphate. 2-C-Methyl-D-erythritol 4-phosphate + NADP+ <=> 1-Deoxy-D-xylulose 5-phosphate + NADPH + H+ (R05688, EC 1.1.1.267). Catalysed by 1-deoxy-D-xylulose-5-phosphate reductoisomerase: dxr (FIU92_07285).
Step 3: 2-C-Methyl-D-erythritol 4-phosphate <=> 4-(Cytidine 5'-diphospho)-2-C-methyl-D-erythritol. 2-C-Methyl-D-erythritol 4-phosphate + CTP <=> 4-(Cytidine 5'-diphospho)-2-C-methyl-D-erythritol + Diphosphate (R05633, EC 2.7.7.60). Catalysed by 2-C-methyl-D-erythritol 4-phosphate cytidylyltransferase / 2-C-methyl-D-erythritol 2,4-cyclodiphosphate synthase: ispF (FIU92_08595).
Step 4: 4-(Cytidine 5'-diphospho)-2-C-methyl-D-erythritol <=> 2-Phospho-4-(cytidine 5'-diphospho)-2-C-methyl-D-erythritol. 4-(Cytidine 5'-diphospho)-2-C-methyl-D-erythritol + ATP <=> 2-Phospho-4-(cytidine 5'-diphospho)-2-C-methyl-D-erythritol + ADP (R05634, EC 2.7.1.148). Catalysed by 4-diphosphocytidyl-2-C-methyl-D-erythritol kinase: ispE (FIU92_01120).
Step 5: 2-Phospho-4-(cytidine 5'-diphospho)-2-C-methyl-D-erythritol <=> 2-C-Methyl-D-erythritol 2,4-cyclodiphosphate. 2-Phospho-4-(cytidine 5'-diphospho)-2-C-methyl-D-erythritol <=> 2-C-Methyl-D-erythritol 2,4-cyclodiphosphate + CMP (R05637, EC 4.6.1.12). Catalysed by 2-C-methyl-D-erythritol 4-phosphate cytidylyltransferase / 2-C-methyl-D-erythritol 2,4-cyclodiphosphate synthase: ispF.
Step 6: 2-C-Methyl-D-erythritol 2,4-cyclodiphosphate <=> 1-Hydroxy-2-methyl-2-butenyl 4-diphosphate. 2-C-Methyl-D-erythritol 2,4-cyclodiphosphate + 2 Reduced ferredoxin <=> 1-Hydroxy-2-methyl-2-butenyl 4-diphosphate + H2O + 2 Oxidized ferredoxin (R08689, EC 1.17.7.1). Catalysed by (E)-4-hydroxy-3-methylbut-2-enyl-diphosphate synthase: ispG (FIU92_09310). Alternatively: 1-Hydroxy-2-methyl-2-butenyl 4-diphosphate + H2O + Oxidized flavodoxin <=> 2-C-Methyl-D-erythritol 2,4-cyclodiphosphate + Reduced flavodoxin (R10859, EC 1.17.7.3). Catalysed by (E)-4-hydroxy-3-methylbut-2-enyl-diphosphate synthase: ispG.
Step 7: 1-Hydroxy-2-methyl-2-butenyl 4-diphosphate <=> Isopentenyl diphosphate. 1-Hydroxy-2-methyl-2-butenyl 4-diphosphate + 2 Reduced ferredoxin + 2 H+ <=> Isopentenyl diphosphate + 2 Oxidized ferredoxin + H2O (R05884, EC 1.17.7.4). Catalysed by 4-hydroxy-3-methylbut-2-en-1-yl diphosphate reductase: ispH (FIU92_02675).
Step 8: Isopentenyl diphosphate <=> Dimethylallyl diphosphate (R01123, EC 5.3.3.2). Catalysed by isopentenyl-diphosphate Delta-isomerase: idi1 (FIU92_10005), idi2 (FIU92_15555).

Shikimate pathway, phosphoenolpyruvate + erythrose-4P => chorismate (module M00022, complete in this genome)
Step 1: Phosphoenolpyruvate + D-Erythrose 4-phosphate <=> 2-Dehydro-3-deoxy-D-arabino-heptonate 7-phosphate. Phosphoenolpyruvate + D-Erythrose 4-phosphate + H2O <=> 2-Dehydro-3-deoxy-D-arabino-heptonate 7-phosphate + Orthophosphate (R01826, EC 2.5.1.54). Catalysed by 3-deoxy-7-phosphoheptulonate synthase: aroH (FIU92_07650).
Step 2: 2-Dehydro-3-deoxy-D-arabino-heptonate 7-phosphate <=> 3-Dehydroquinate. 2-Dehydro-3-deoxy-D-arabino-heptonate 7-phosphate <=> 3-Dehydroquinate + Orthophosphate (R03083, EC 4.2.3.4). Catalysed by 3-dehydroquinate synthase: aroB (FIU92_06410).
Step 3: 3-Dehydroquinate <=> 3-Dehydroshikimate. 3-Dehydroquinate <=> 3-Dehydroshikimate + H2O (R03084, EC 4.2.1.10). Catalysed by 3-dehydroquinate dehydratase II: yqhS (FIU92_07565).
Step 4: 3-Dehydroshikimate <=> Shikimate. Shikimate + NADP+ <=> 3-Dehydroshikimate + NADPH + H+ (R02413, EC 1.1.1.25). Catalysed by shikimate dehydrogenase: aroE (FIU92_16475).
Step 5: Shikimate <=> Shikimate 3-phosphate. ATP + Shikimate <=> ADP + Shikimate 3-phosphate (R02412, EC 2.7.1.71). Catalysed by shikimate kinase: aroK (FIU92_06405).
Step 6: Shikimate 3-phosphate <=> 5-O-(1-Carboxyvinyl)-3-phosphoshikimate. Phosphoenolpyruvate + Shikimate 3-phosphate <=> Orthophosphate + 5-O-(1-Carboxyvinyl)-3-phosphoshikimate (R03460, EC 2.5.1.19). Catalysed by 3-phosphoshikimate 1-carboxyvinyltransferase: aroA (FIU92_03205).
Step 7: 5-O-(1-Carboxyvinyl)-3-phosphoshikimate <=> Chorismate. 5-O-(1-Carboxyvinyl)-3-phosphoshikimate <=> Chorismate + Orthophosphate (R01714, EC 4.2.3.5). Catalysed by chorismate synthase: aroC (FIU92_15925).

Tryptophan biosynthesis, chorismate => tryptophan (module M00023, complete in this genome)
Step 1: Chorismate <=> Anthranilate. Chorismate + Ammonia <=> Anthranilate + Pyruvate + H2O (R00985, EC 4.1.3.27). Catalysed by anthranilate synthase component I: trpE (FIU92_08240); anthranilate synthase component II: trpG (FIU92_08250). Alternatively: Chorismate + L-Glutamine <=> Anthranilate + Pyruvate + L-Glutamate (R00986, EC 4.1.3.27). Catalysed by anthranilate synthase component I: trpE; anthranilate synthase component II: trpG.
Step 2: Anthranilate <=> N-(5-Phospho-D-ribosyl)anthranilate. N-(5-Phospho-D-ribosyl)anthranilate + Diphosphate <=> Anthranilate + 5-Phospho-alpha-D-ribose 1-diphosphate (R01073, EC 2.4.2.18). Catalysed by anthranilate phosphoribosyltransferase: trpD (FIU92_08255).
Step 3: N-(5-Phospho-D-ribosyl)anthranilate <=> 1-(2-Carboxyphenylamino)-1-deoxy-D-ribulose 5-phosphate (R03509, EC 5.3.1.24). Catalysed by phosphoribosylanthranilate isomerase: trpF (FIU92_03250).
Step 4: 1-(2-Carboxyphenylamino)-1-deoxy-D-ribulose 5-phosphate <=> Indoleglycerol phosphate. 1-(2-Carboxyphenylamino)-1-deoxy-D-ribulose 5-phosphate <=> Indoleglycerol phosphate + CO2 + H2O (R03508, EC 4.1.1.48). Catalysed by indole-3-glycerol phosphate synthase: trpC (FIU92_08260).
Step 5: Indoleglycerol phosphate <=> L-Tryptophan. L-Serine + Indoleglycerol phosphate <=> L-Tryptophan + D-Glyceraldehyde 3-phosphate + H2O (R02722, EC 4.2.1.20). Catalysed by tryptophan synthase alpha chain: trpA (FIU92_03295); tryptophan synthase beta chain: trpB (FIU92_03260).

Lycopene biosynthesis, geranylgeranyl-PP => lycopene (module M00097, complete in this genome)
Step 1: Geranylgeranyl diphosphate <=> Prephytoene diphosphate. 2 Geranylgeranyl diphosphate <=> Diphosphate + Prephytoene diphosphate (R02065, EC 2.5.1.32). Catalysed by 15-cis-phytoene synthase: FIU92_08140, crtB (FIU92_10190).
Step 2: Prephytoene diphosphate <=> 15-cis-Phytoene. Prephytoene diphosphate <=> Diphosphate + 15-cis-Phytoene (R04218, EC 2.5.1.32). Catalysed by 15-cis-phytoene synthase: FIU92_08140, crtB.
Step 3: 15-cis-Phytoene <=> 15,9'-dicis-Phytofluene. Reaction R09653. No gene is listed for this step.
Step 4: 15,9'-dicis-Phytofluene <=> 9,15,9'-tricis-zeta-Carotene. Reaction R09654. No gene is listed for this step.
Step 5: 9,15,9'-tricis-zeta-Carotene <=> 9,9'-dicis-zeta-Carotene. Reaction R09655. No gene is listed for this step.
Step 6: 9,9'-dicis-zeta-Carotene <=> 7,9,9'-tricis-Neurosporene. Reaction R09656. No gene is listed for this step.
Step 7: 7,9,9'-tricis-Neurosporene <=> 7,9,7',9'-tetracis-Lycopene. Reaction R09658. No gene is listed for this step.
Step 8: 7,9,7',9'-tetracis-Lycopene <=> Lycopene. Reaction R07512. No gene is listed for this step.
Step 9: From the product of step 2: 15-cis-Phytoene <=> all-trans-Phytofluene. 15-cis-Phytoene + Acceptor <=> all-trans-Phytofluene + Reduced acceptor (R09692, EC 1.3.99.28, 1.3.99.29, 1.3.99.31). Catalysed by phytoene desaturase: crtI (FIU92_10195).
Step 10: all-trans-Phytofluene <=> all-trans-zeta-Carotene. all-trans-Phytofluene + Acceptor <=> all-trans-zeta-Carotene + Reduced acceptor (R04787, EC 1.3.99.28, 1.3.99.29, 1.3.99.31). Catalysed by phytoene desaturase: crtI.
Step 11: all-trans-zeta-Carotene <=> all-trans-Neurosporene. all-trans-zeta-Carotene + Reduced acceptor + Oxygen <=> all-trans-Neurosporene + 2 H2O + Acceptor (R04798, EC 1.3.99.26, 1.3.99.28, 1.3.99.31). Catalysed by phytoene desaturase: crtI.
Step 12: all-trans-Neurosporene <=> Lycopene. all-trans-Neurosporene + Reduced acceptor + Oxygen <=> Lycopene + Acceptor + 2 H2O (R04800, EC 1.3.99.26, 1.3.99.31). Catalysed by phytoene desaturase: crtI.

Spirilloxanthin biosynthesis, bacteria, lycopene => spirilloxanthin (module M01039, complete in this genome)
Step 1: Lycopene <=> 1-Hydroxy-1,2-dihydrolycopene. Lycopene + H2O <=> 1-Hydroxy-1,2-dihydrolycopene (R07519, EC 4.2.1.131). Catalysed by carotenoid 1,2-hydratase: crtC (FIU92_10180).
Step 2: 1-Hydroxy-1,2-dihydrolycopene <=> 3,4-Dehydrorhodopin. 1-Hydroxy-1,2-dihydrolycopene + Acceptor <=> 3,4-Dehydrorhodopin + Reduced acceptor (R07520, EC 1.3.99.27). Catalysed by 1-hydroxycarotenoid 3,4-desaturase: crtD (FIU92_10175).
Step 3: 3,4-Dehydrorhodopin <=> Anhydrorhodovibrin. 3,4-Dehydrorhodopin + S-Adenosyl-L-methionine <=> Anhydrorhodovibrin + S-Adenosyl-L-homocysteine (R07521, EC 2.1.1.210). Catalysed by demethylspheroidene O-methyltransferase: crtF (FIU92_10165).
Step 4: Anhydrorhodovibrin <=> Rhodovibrin. Anhydrorhodovibrin + H2O <=> Rhodovibrin (R07522, EC 4.2.1.131). Catalysed by carotenoid 1,2-hydratase: crtC.
Step 5: Rhodovibrin <=> Hydroxyspirilloxanthin (R07523, EC 1.3.99.27). Catalysed by 1-hydroxycarotenoid 3,4-desaturase: crtD.
Step 6: Hydroxyspirilloxanthin <=> Spirilloxanthin. Hydroxyspirilloxanthin + S-Adenosyl-L-methionine <=> Spirilloxanthin + S-Adenosyl-L-homocysteine (R07524, EC 2.1.1.210). Catalysed by demethylspheroidene O-methyltransferase: crtF.

Leucine biosynthesis, 2-oxoisovalerate => 2-oxoisocaproate (module M00432, complete in this genome)
Step 1: 3-Methyl-2-oxobutanoic acid + Acetyl-CoA <=> alpha-Isopropylmalate. alpha-Isopropylmalate + CoA <=> Acetyl-CoA + 3-Methyl-2-oxobutanoic acid + H2O (R01213, EC 2.3.3.13). Catalysed by 2-isopropylmalate synthase: leuA1 (FIU92_01625), leuA2 (FIU92_08145).
Step 2: alpha-Isopropylmalate <=> (2R,3S)-3-Isopropylmalate. alpha-Isopropylmalate <=> 2-Isopropylmaleate + H2O (R03968, EC 4.2.1.33). Catalysed by 3-isopropylmalate/(R)-2-methylmalate dehydratase large subunit: leuC (FIU92_17075); 3-isopropylmalate/(R)-2-methylmalate dehydratase small subunit: leuD (FIU92_17065). Then: (2R,3S)-3-Isopropylmalate <=> 2-Isopropylmaleate + H2O (R04001, EC 4.2.1.33). Catalysed by 3-isopropylmalate/(R)-2-methylmalate dehydratase large subunit: leuC; 3-isopropylmalate/(R)-2-methylmalate dehydratase small subunit: leuD.
Step 3: (2R,3S)-3-Isopropylmalate => 4-Methyl-2-oxopentanoate. (2R,3S)-3-Isopropylmalate + NAD+ <=> (2S)-2-Isopropyl-3-oxosuccinate + NADH + H+ (R04426, EC 1.1.1.85). Catalysed by 3-isopropylmalate dehydrogenase: leuB1 (FIU92_00105), leuB2 (FIU92_17035). Then: 4-Methyl-2-oxopentanoate + CO2 <=> (2S)-2-Isopropyl-3-oxosuccinate (R01652). Non-enzymatic.

dTDP-L-Rha biosynthesis, Glc-1P => dTDP-L-Rha (module M00793, complete in this genome)
Step 1: D-Glucose 1-phosphate <=> dTDP-glucose. dTTP + D-Glucose 1-phosphate <=> Diphosphate + dTDP-glucose (R02328, EC 2.7.7.24). Catalysed by glucose-1-phosphate thymidylyltransferase: rmlA2 (FIU92_20255).
Step 2: dTDP-glucose <=> dTDP-4-oxo-6-deoxy-D-glucose. dTDP-glucose <=> dTDP-4-oxo-6-deoxy-D-glucose + H2O (R06513, EC 4.2.1.46). Catalysed by dTDP-glucose 4,6-dehydratase: rfbB (FIU92_20265).
Step 3: dTDP-4-oxo-6-deoxy-D-glucose <=> dTDP-4-dehydro-beta-L-rhamnose (R06514, EC 5.1.3.13). Catalysed by dTDP-4-dehydrorhamnose 3,5-epimerase: rfbC (FIU92_20270).
Step 4: dTDP-4-dehydro-beta-L-rhamnose <=> dTDP-L-rhamnose. dTDP-L-rhamnose + NADP+ <=> dTDP-4-dehydro-beta-L-rhamnose + NADPH + H+ (R02777, EC 1.1.1.133). Catalysed by dTDP-4-dehydrorhamnose reductase: rfbD (FIU92_20260).

C10-C20 isoprenoid biosynthesis, bacteria (module M00364, complete in this genome)
Step 1: Dimethylallyl diphosphate + Isopentenyl diphosphate <=> Geranyl diphosphate. Dimethylallyl diphosphate + Isopentenyl diphosphate <=> Diphosphate + Geranyl diphosphate (R01658, EC 2.5.1.1). Catalysed by farnesyl diphosphate synthase: FIU92_16925; geranylgeranyl diphosphate synthase, type II: FIU92_10170, FIU92_19785.
Step 2: Geranyl diphosphate + Isopentenyl diphosphate <=> trans,trans-Farnesyl diphosphate. Geranyl diphosphate + Isopentenyl diphosphate <=> Diphosphate + trans,trans-Farnesyl diphosphate (R02003, EC 2.5.1.10). Catalysed by farnesyl diphosphate synthase: FIU92_16925; geranylgeranyl diphosphate synthase, type II: FIU92_10170, FIU92_19785.
Step 3: trans,trans-Farnesyl diphosphate + Isopentenyl diphosphate <=> Geranylgeranyl diphosphate. trans,trans-Farnesyl diphosphate + Isopentenyl diphosphate <=> Diphosphate + Geranylgeranyl diphosphate (R02061, EC 2.5.1.29). Catalysed by geranylgeranyl diphosphate synthase, type II: FIU92_10170, FIU92_19785.

Cysteine biosynthesis, serine => cysteine (module M00021, complete in this genome)
Step 1: L-Serine <=> O-Acetyl-L-serine. L-Serine + Acetyl-CoA <=> O-Acetyl-L-serine + CoA (R00586, EC 2.3.1.30). Catalysed by serine O-acetyltransferase: cysE (FIU92_09435).
Step 2: O-Acetyl-L-serine + Hydrogen sulfide <=> L-Cysteine. O-Acetyl-L-serine + Hydrogen sulfide <=> L-Cysteine + Acetate (R00897, EC 2.5.1.47). Catalysed by cysteine synthase: cbs (FIU92_06495), FIU92_11265, cysK (FIU92_17440).

Heme biosynthesis, plants and bacteria, glutamate => heme (module M00121, partly present)
Step 1: L-Glutamate <=> L-Glutamyl-tRNA(Glu). tRNA(Glu) + L-Glutamate + ATP <=> L-Glutamyl-tRNA(Glu) + Diphosphate + AMP (R05578, EC 6.1.1.17). Catalysed by glutamyl-tRNA synthetase: gltX1 (FIU92_01665), gltX3 (FIU92_08285).
Step 2: L-Glutamyl-tRNA(Glu) <=> (S)-4-Amino-5-oxopentanoate. Reaction R04109. No gene is listed for this step.
Step 3: (S)-4-Amino-5-oxopentanoate <=> 5-Aminolevulinate. 5-Aminolevulinate <=> (S)-4-Amino-5-oxopentanoate (R02272, EC 5.4.3.8). Catalysed by glutamate-1-semialdehyde 2,1-aminomutase: hemL1 (FIU92_00720), hemL2 (FIU92_18070).
Step 4: 5-Aminolevulinate <=> Porphobilinogen. 2 5-Aminolevulinate <=> Porphobilinogen + 2 H2O (R00036, EC 4.2.1.24). Catalysed by porphobilinogen synthase: hemB (FIU92_08520).
Step 5: Porphobilinogen <=> Hydroxymethylbilane. 4 Porphobilinogen + H2O <=> Hydroxymethylbilane + 4 Ammonia (R00084, EC 2.5.1.61). Catalysed by hydroxymethylbilane synthase: hemC (FIU92_00725).
Step 6: Hydroxymethylbilane <=> Uroporphyrinogen III. Hydroxymethylbilane <=> Uroporphyrinogen III + H2O (R03165, EC 4.2.1.75). Catalysed by uroporphyrinogen-III synthase: FIU92_16665.
Step 7: Uroporphyrinogen III <=> Coproporphyrinogen III. Uroporphyrinogen III <=> Coproporphyrinogen III + 4 CO2 (R03197, EC 4.1.1.37). Catalysed by uroporphyrinogen decarboxylase: hemE (FIU92_00730).
Step 8: Coproporphyrinogen III <=> Protoporphyrinogen IX. Coproporphyrinogen III + Oxygen <=> Protoporphyrinogen IX + 2 CO2 + 2 H2O (R03220, EC 1.3.3.3). Catalysed by coproporphyrinogen III oxidase: hemF (FIU92_02135). Alternatively: Coproporphyrinogen III + 2 S-Adenosyl-L-methionine <=> Protoporphyrinogen IX + 2 CO2 + 2 L-Methionine + 2 5'-Deoxyadenosine (R06895, EC 1.3.98.3). Catalysed by oxygen-independent coproporphyrinogen III oxidase: hemN1 (FIU92_14205).
Step 9: Protoporphyrinogen IX => Protoporphyrin. Protoporphyrinogen IX + 3 Quinone <=> Protoporphyrin + 3 Hydroquinone (R09489, EC 1.3.5.3). Catalysed by menaquinone-dependent protoporphyrinogen oxidase: hemG (FIU92_17950). Alternatively: Protoporphyrinogen IX + 3 Acceptor <=> Protoporphyrin + 3 Reduced acceptor (R12605, EC 1.3.99.-). Catalysed by protoporphyrinogen IX oxidase: FIU92_16465.
Step 10: Protoporphyrin <=> Heme. Protoporphyrin + Fe2+ <=> Heme + 2 H+ (R00310, EC 4.98.1.1). Catalysed by protoporphyrin/coproporphyrin ferrochelatase: hemH (FIU92_17360).

Histidine biosynthesis, PRPP => histidine (module M00026, partly present)
Step 1: 5-Phospho-alpha-D-ribose 1-diphosphate <=> 1-(5-Phospho-D-ribosyl)-ATP. 1-(5-Phospho-D-ribosyl)-ATP + Diphosphate <=> ATP + 5-Phospho-alpha-D-ribose 1-diphosphate (R01071, EC 2.4.2.17). Catalysed by ATP phosphoribosyltransferase: hisG (FIU92_18450); ATP phosphoribosyltransferase regulatory subunit: hisZ (FIU92_18445).
Step 2: 1-(5-Phospho-D-ribosyl)-ATP <=> Phosphoribosyl-AMP. 1-(5-Phospho-D-ribosyl)-ATP + H2O <=> Phosphoribosyl-AMP + Diphosphate (R04035, EC 3.6.1.31). Catalysed by phosphoribosyl-ATP pyrophosphohydrolase: hisE (FIU92_11560).
Step 3: Phosphoribosyl-AMP <=> 5-(5-Phospho-D-ribosylaminoformimino)-1-(5-phosphoribosyl)-imidazole-4-carboxamide. Phosphoribosyl-AMP + H2O <=> 5-(5-Phospho-D-ribosylaminoformimino)-1-(5-phosphoribosyl)-imidazole-4-carboxamide (R04037, EC 3.5.4.19). Catalysed by phosphoribosyl-AMP cyclohydrolase: FIU92_07380.
Step 4: 5-(5-Phospho-D-ribosylaminoformimino)-1-(5-phosphoribosyl)-imidazole-4-carboxamide <=> N-(5'-Phospho-D-1'-ribulosylformimino)-5-amino-1-(5''-phospho-D-ribosyl)-4-imidazolecarboxamide (R04640, EC 5.3.1.16). Catalysed by phosphoribosylformimino-5-aminoimidazole carboxamide ribotide isomerase: hisA1 (FIU92_09560), hisA2 (FIU92_11535).
Step 5: N-(5'-Phospho-D-1'-ribulosylformimino)-5-amino-1-(5''-phospho-D-ribosyl)-4-imidazolecarboxamide <=> D-erythro-1-(Imidazol-4-yl)glycerol 3-phosphate. N-(5'-Phospho-D-1'-ribulosylformimino)-5-amino-1-(5''-phospho-D-ribosyl)-4-imidazolecarboxamide + L-Glutamine <=> D-erythro-1-(Imidazol-4-yl)glycerol 3-phosphate + 1-(5'-Phosphoribosyl)-5-amino-4-imidazolecarboxamide + L-Glutamate (R04558, EC 4.3.2.10). Catalysed by imidazole glycerol-phosphate synthase subunit HisF: hisF (FIU92_11555); imidazole glycerol-phosphate synthase subunit HisH: hisH1 (FIU92_11525).
Step 6: D-erythro-1-(Imidazol-4-yl)glycerol 3-phosphate <=> 3-(Imidazol-4-yl)-2-oxopropyl phosphate. D-erythro-1-(Imidazol-4-yl)glycerol 3-phosphate <=> 3-(Imidazol-4-yl)-2-oxopropyl phosphate + H2O (R03457, EC 4.2.1.19). Catalysed by imidazoleglycerol-phosphate dehydratase: hisB (FIU92_11520).
Step 7: 3-(Imidazol-4-yl)-2-oxopropyl phosphate <=> L-Histidinol phosphate. L-Histidinol phosphate + 2-Oxoglutarate <=> 3-(Imidazol-4-yl)-2-oxopropyl phosphate + L-Glutamate (R03243, EC 2.6.1.9). Catalysed by histidinol-phosphate aminotransferase: hisC1 (FIU92_03850), hisC2 (FIU92_13200), hisC3 (FIU92_20625).
Step 8: L-Histidinol phosphate <=> L-Histidinol. Reaction R03013. No gene is listed for this step.
Step 9: L-Histidinol <=> L-Histidinal. L-Histidinol + NAD+ <=> L-Histidinal + NADH + H+ (R03012, EC 1.1.1.23). Catalysed by histidinol dehydrogenase: hisD (FIU92_12305).
Step 10: L-Histidinal <=> L-Histidine. L-Histidinal + H2O + NAD+ <=> L-Histidine + NADH + H+ (R01163, EC 1.1.1.23). Catalysed by histidinol dehydrogenase: hisD.

Riboflavin biosynthesis, plants and bacteria, GTP => riboflavin/FMN/FAD (module M00125, partly present)
Step 1: GTP <=> 2,5-Diamino-6-(5-phospho-D-ribosylamino)pyrimidin-4(3H)-one. GTP + 4 H2O <=> Formate + 2,5-Diamino-6-(5-phospho-D-ribosylamino)pyrimidin-4(3H)-one + 2 Orthophosphate (R00425, EC 3.5.4.25). Catalysed by GTP cyclohydrolase II: ribA (FIU92_14590); 3,4-dihydroxy 2-butanone 4-phosphate synthase / GTP cyclohydrolase II: ribBA (FIU92_05310).
Step 2: 2,5-Diamino-6-(5-phospho-D-ribosylamino)pyrimidin-4(3H)-one <=> 5-Amino-6-(5'-phosphoribosylamino)uracil. 2,5-Diamino-6-(5-phospho-D-ribosylamino)pyrimidin-4(3H)-one + H2O <=> 5-Amino-6-(5'-phosphoribosylamino)uracil + Ammonia (R03459, EC 3.5.4.26). Catalysed by diaminohydroxyphosphoribosylaminopyrimidine deaminase / 5-amino-6-(5-phosphoribosylamino)uracil reductase: ribD (FIU92_05285).
Step 3: 5-Amino-6-(5'-phosphoribosylamino)uracil <=> 5-Amino-6-(5'-phospho-D-ribitylamino)uracil. 5-Amino-6-(5'-phospho-D-ribitylamino)uracil + NADP+ <=> 5-Amino-6-(5'-phosphoribosylamino)uracil + NADPH + H+ (R03458, EC 1.1.1.193). Catalysed by diaminohydroxyphosphoribosylaminopyrimidine deaminase / 5-amino-6-(5-phosphoribosylamino)uracil reductase: ribD.
Step 4: 5-Amino-6-(5'-phospho-D-ribitylamino)uracil <=> 5-Amino-6-(1-D-ribitylamino)uracil. Reaction R07280. No gene is listed for this step.
Step 5: New starting compound: D-Ribulose 5-phosphate <=> L-3,4-Dihydroxybutan-2-one 4-phosphate. D-Ribulose 5-phosphate <=> L-3,4-Dihydroxybutan-2-one 4-phosphate + Formate (R07281, EC 4.1.99.12). Catalysed by 3,4-dihydroxy 2-butanone 4-phosphate synthase / GTP cyclohydrolase II: ribBA.
Step 6: 5-Amino-6-(1-D-ribitylamino)uracil + L-3,4-Dihydroxybutan-2-one 4-phosphate <=> 6,7-Dimethyl-8-(D-ribityl)lumazine. 5-Amino-6-(1-D-ribitylamino)uracil + L-3,4-Dihydroxybutan-2-one 4-phosphate <=> 6,7-Dimethyl-8-(D-ribityl)lumazine + 2 H2O + Orthophosphate (R04457, EC 2.5.1.78). Catalysed by 6,7-dimethyl-8-ribityllumazine synthase: ribH1 (FIU92_05315), ribH2 (FIU92_15920).
Step 7: 6,7-Dimethyl-8-(D-ribityl)lumazine <=> Riboflavin. 2 6,7-Dimethyl-8-(D-ribityl)lumazine <=> Riboflavin + 5-Amino-6-(1-D-ribitylamino)uracil (R00066, EC 2.5.1.9). Catalysed by riboflavin synthase: ribE (FIU92_05305).
Step 8: Riboflavin <=> FMN. ATP + Riboflavin <=> ADP + FMN (R00549, EC 2.7.1.26). Catalysed by riboflavin kinase / FMN adenylyltransferase: ribF (FIU92_13085).
Step 9: FMN <=> FAD. ATP + FMN <=> Diphosphate + FAD (R00161, EC 2.7.7.2). Catalysed by riboflavin kinase / FMN adenylyltransferase: ribF.

Lysine biosynthesis, DAP aminotransferase pathway, aspartate => lysine (module M00527, partly present)
Step 1: L-Aspartate <=> 4-Phospho-L-aspartate. ATP + L-Aspartate <=> ADP + 4-Phospho-L-aspartate (R00480, EC 2.7.2.4). Catalysed by aspartate kinase: lysC (FIU92_03820).
Step 2: 4-Phospho-L-aspartate <=> L-Aspartate 4-semialdehyde. L-Aspartate 4-semialdehyde + Orthophosphate + NADP+ <=> 4-Phospho-L-aspartate + NADPH + H+ (R02291, EC 1.2.1.11). Catalysed by aspartate-semialdehyde dehydrogenase: asd2 (FIU92_16065).
Step 3: L-Aspartate 4-semialdehyde <=> (2S,4S)-4-Hydroxy-2,3,4,5-tetrahydrodipicolinate. L-Aspartate 4-semialdehyde + Pyruvate <=> (2S,4S)-4-Hydroxy-2,3,4,5-tetrahydrodipicolinate + H2O (R10147, EC 4.3.3.7). Catalysed by 4-hydroxy-tetrahydrodipicolinate synthase: dapA1 (FIU92_12410), dapA2 (FIU92_14375), nanA (FIU92_19510).
Step 4: (2S,4S)-4-Hydroxy-2,3,4,5-tetrahydrodipicolinate <=> 2,3,4,5-Tetrahydrodipicolinate. 2,3,4,5-Tetrahydrodipicolinate + NAD+ + H2O <=> (2S,4S)-4-Hydroxy-2,3,4,5-tetrahydrodipicolinate + NADH + H+ (R04198, EC 1.17.1.8). Catalysed by 4-hydroxy-tetrahydrodipicolinate reductase: dapB (FIU92_15170). Alternatively: 2,3,4,5-Tetrahydrodipicolinate + NADP+ + H2O <=> (2S,4S)-4-Hydroxy-2,3,4,5-tetrahydrodipicolinate + NADPH + H+ (R04199, EC 1.17.1.8). Catalysed by 4-hydroxy-tetrahydrodipicolinate reductase: dapB.
Step 5: 2,3,4,5-Tetrahydrodipicolinate <=> LL-2,6-Diaminoheptanedioate. Reaction R07613. No gene is listed for this step.
Step 6: LL-2,6-Diaminoheptanedioate <=> meso-2,6-Diaminoheptanedioate (R02735, EC 5.1.1.7). Catalysed by diaminopimelate epimerase: dapF (FIU92_15885).
Step 7: meso-2,6-Diaminoheptanedioate <=> L-Lysine. meso-2,6-Diaminoheptanedioate <=> L-Lysine + CO2 (R00451, EC 4.1.1.20). Catalysed by diaminopimelate decarboxylase: lysA (FIU92_01215).

Ubiquinone biosynthesis, O2-independent, prokaryotes, chorismate (+ polyprenyl-PP) => ubiquinol (module M00989, partly present)
Step 1: Chorismate <=> 4-Hydroxybenzoate. Reaction R01302. No gene is listed for this step.
Step 2: 4-Hydroxybenzoate + all-trans-Polyprenyl diphosphate <=> 4-Hydroxy-3-polyprenylbenzoate. all-trans-Polyprenyl diphosphate + 4-Hydroxybenzoate <=> 4-Hydroxy-3-polyprenylbenzoate + Diphosphate (R05000, EC 2.5.1.39). Catalysed by 4-hydroxybenzoate polyprenyltransferase: ubiA (FIU92_00805).
Step 3: 4-Hydroxy-3-polyprenylbenzoate <=> 2-Polyprenylphenol. 2-Polyprenylphenol + CO2 <=> 4-Hydroxy-3-polyprenylbenzoate (R04985, EC 4.1.1.98). Catalysed by 4-hydroxy-3-polyprenylbenzoate decarboxylase: ubiD (FIU92_20140); flavin prenyltransferase: bsdB (FIU92_20145).
Step 4: 2-Polyprenylphenol <=> 2-Polyprenyl-6-hydroxyphenol. 2-Polyprenylphenol + Prephenate + Acceptor <=> 2-Polyprenyl-6-hydroxyphenol + Phenylpyruvate + CO2 + Reduced acceptor (R13439, EC 1.97.1.15). Catalysed by 2-(all-trans-polyprenyl)phenol 6-hydroxylase (prephenate) UbiU: yhbU2 (FIU92_20130); 2-(all-trans-polyprenyl)phenol 6-hydroxylase (prephenate) UbiV: FIU92_20125.
Step 5: 2-Polyprenyl-6-hydroxyphenol <=> 2-Polyprenyl-6-methoxyphenol. 2-Polyprenyl-6-hydroxyphenol + S-Adenosyl-L-methionine <=> 2-Polyprenyl-6-methoxyphenol + S-Adenosyl-L-homocysteine (R08769, EC 2.1.1.222). Catalysed by 2-polyprenyl-6-hydroxyphenyl methylase / 3-demethylubiquinone-9 3-methyltransferase: ubiG2 (FIU92_17390).
Step 6: 2-Polyprenyl-6-methoxyphenol <=> 2-Methoxy-6-all-trans-polyprenyl-1,4-benzoquinol. 2-Polyprenyl-6-methoxyphenol + Prephenate + Acceptor <=> 2-Methoxy-6-all-trans-polyprenyl-1,4-benzoquinol + Phenylpyruvate + CO2 + Reduced acceptor (R13440, EC 1.97.1.15). Catalysed by 2-(all-trans-polyprenyl)phenol 6-hydroxylase (prephenate) UbiU: yhbU2; 2-(all-trans-polyprenyl)phenol 6-hydroxylase (prephenate) UbiV: FIU92_20125.
Step 7: 2-Methoxy-6-all-trans-polyprenyl-1,4-benzoquinol <=> 5-Methoxy-2-methyl-3-(all-trans-polyprenyl)benzene-1,4-diol. S-Adenosyl-L-methionine + 2-Methoxy-6-all-trans-polyprenyl-1,4-benzoquinol <=> S-Adenosyl-L-homocysteine + 5-Methoxy-2-methyl-3-(all-trans-polyprenyl)benzene-1,4-diol (R09737, EC 2.1.1.201). Catalysed by demethylmenaquinone methyltransferase / 2-methoxy-6-polyprenyl-1,4-benzoquinol methylase: ubiE4 (FIU92_17465).
Step 8: 5-Methoxy-2-methyl-3-(all-trans-polyprenyl)benzene-1,4-diol <=> 3-Demethylubiquinol. 5-Methoxy-2-methyl-3-(all-trans-polyprenyl)benzene-1,4-diol + Prephenate + Acceptor <=> 3-Demethylubiquinol + Phenylpyruvate + CO2 + Reduced acceptor (R13441, EC 1.97.1.15). Catalysed by 2-(all-trans-polyprenyl)phenol 6-hydroxylase (prephenate) UbiU: yhbU2; 2-(all-trans-polyprenyl)phenol 6-hydroxylase (prephenate) UbiV: FIU92_20125.
Step 9: 3-Demethylubiquinol <=> Ubiquinol. S-Adenosyl-L-methionine + 3-Demethylubiquinol <=> S-Adenosyl-L-homocysteine + Ubiquinol (R12657, EC 2.1.1.64). Catalysed by 2-polyprenyl-6-hydroxyphenyl methylase / 3-demethylubiquinone-9 3-methyltransferase: ubiG2.

Glyoxylate cycle (module M00012, partly present)
Step 1: Acetyl-CoA + Oxaloacetate <=> Citrate. Citrate + CoA <=> Acetyl-CoA + H2O + Oxaloacetate (R00351, EC 2.3.3.1). Catalysed by citrate synthase: gltA2 (FIU92_08290).
Step 2: Citrate <=> cis-Aconitate. Citrate <=> cis-Aconitate + H2O (R01325, EC 4.2.1.3). Catalysed by aconitate hydratase: acnA (FIU92_09730); aconitate hydratase 2 / 2-methylisocitrate dehydratase: acnB (FIU92_00405).
Step 3: cis-Aconitate <=> Isocitrate. Isocitrate <=> cis-Aconitate + H2O (R01900, EC 4.2.1.3). Catalysed by aconitate hydratase: acnA; aconitate hydratase 2 / 2-methylisocitrate dehydratase: acnB.
Step 4: Isocitrate <=> Glyoxylate. Reaction R00479. No gene is listed for this step.
Step 5: Acetyl-CoA + Glyoxylate <=> (S)-Malate. (S)-Malate + CoA <=> Acetyl-CoA + H2O + Glyoxylate (R00472, EC 2.3.3.9). Catalysed by malate synthase: glcB (FIU92_11230).
Step 6: (S)-Malate <=> Oxaloacetate. (S)-Malate + NAD+ <=> Oxaloacetate + NADH + H+ (R00342, EC 1.1.1.37). Catalysed by malate dehydrogenase: mdh1 (FIU92_01305), mdh2 (FIU92_05010).

Threonine biosynthesis, aspartate => homoserine => threonine (module M00018, partly present)
Step 1: L-Aspartate <=> 4-Phospho-L-aspartate. Reaction R00480 (lysC), as in step 1 of module M00527.
Step 2: 4-Phospho-L-aspartate <=> L-Aspartate 4-semialdehyde. Reaction R02291 (asd2), as in step 2 of module M00527.
